AGORA2 Staphylococcus aureus M0799, a genome-scale metabolic model of Staphylococcus aureus M0799: subsystems with one or two reactions

Polycyclic aromatic hydrocarbon degradation
- 1-Hydroxy-2-naphthoate + 2 H+ + NADH + O2 → 1,2-Naphthalenediol + CO2 + H2O + NAD+ in the cytosol. Salicylate hydroxylase (EC 1.14.13.1), encoded by U3I_RS05970.
- H+ + NADH + O2 + Salicylic acid, o-Hydroxybenzoic acid → Catechol + CO2 + H2O + NAD+ in the cytosol. salicylate,NADH:oxygen oxidoreductase (1-hydroxylating, decarboxylating) (EC 1.14.13.1), encoded by U3I_RS05970.

Benzoate degradation
- 2-Hydroxymuconate ⇌ 4-Oxalocrotonate in the cytosol. 4-oxalocrotonate tautomerase (EC 5.3.2.6), encoded by U3I_RS15010.

Vitamin B6 metabolism
- H2O + O-Phospho-4-hydroxy-L-threonine → 4-Hydroxy-L-threonine + phosphate in the cytosol. 4-Hydroxy-L-threonine synthase (EC 4.2.3.1), encoded by U3I_RS14850.
- Glyceraldehyde 3-phosphate + L-glutamine + D-ribulose 5-phosphate(2-) → L-glutamate + 3 H2O + H+ + phosphate + Pyridoxal 5-phosphate in the cytosol. Pyridoxine biosynthesis glutamine amidotransferase (EC 2.4.2.-), encoded by U3I_RS10595 or U3I_RS10590.

Aminobenzoate degradation
- 4-nitrophenyl phosphate(2-) + H2O → H+ + phosphate + 4-Hydroxynitrobenzene, p-Nitrophenol in the cytosol. 4-Nitrophenyl phosphate phosphohydrolase (EC 3.1.3.1, 3.1.3.2, 3.1.3.41), encoded by U3I_RS07550.
- Benzamide + H2O → benzoate + Ammonium in the cytosol. Acylamide aminohydrolase (EC 3.5.1.4), encoded by U3I_RS04620.

Methane metabolism
- formaldehyde + D-ribulose 5-phosphate(2-) ⇌ D-arabino-6-Phospho-hex-3-ulose in the cytosol. D-arabino-3-Hexulose 6-phosphate formaldehyde-lyase (EC 4.1.2.43), encoded by U3I_RS10845.
- D-arabino-6-Phospho-hex-3-ulose ⇌ D-Fructose 6-phosphate in the cytosol. 6-phospho-3-hexuloisomerase (EC 5.3.1.27), encoded by U3I_RS10850.

Oxidative phosphorylation
- 4 H+ [cytosol] + 0.5 O2 [cytosol] + Ubiquinol-8 [cytosol] → H2O [cytosol] + 4 H+ [extracellular space] + Ubiquinone-8 [cytosol]. Cytochrome Cbb3 oxidase (Ubiquinol) (EC 1.10.3.10), encoded by 1158698.3.1773_10.peg or 1158698.3.1774_9.peg or 1158698.3.1775_11.peg or 1158698.3.1776_12.peg.
- H2O + Diphosphate → H+ + 2 phosphate in the cytosol. Inorganic Diphosphatase (EC 3.6.1.1), encoded by U3I_RS04175.

tRNA Charging
- L-Glutamyl-tRNA(Glu) + H+ + NADPH → L-Glutamate 1-semialdehyde + NADP+ + tRNA (Glu) in the cytosol. glutamyl-tRNA reductase (EC 1.2.1.70), encoded by U3I_RS16745.
- ATP + L-glutamate + tRNA (Glu) → AMP + L-Glutamyl-tRNA(Glu) + Diphosphate in the cytosol. Glutamyl-tRNA synthetase (EC 6.1.1.17), encoded by U3I_RS10635.

Miscellaneous
- CO2 + H2O ⇌ H+ + Bicarbonate in the cytosol. Carboxylic Acid Dissociation (EC 4.2.1.1), no gene assigned.

Selenoamino acid metabolism
- H2O + selenomethionine ⇌ 2-Oxobutanoate + Methaneselenol + Ammonium in the cytosol. Cystathionine Gamma-Lyase (EC 4.4.1.1), encoded by 1158698.3.1200.peg.

Biosynthesis of siderophore group nonribosomal peptides
- H2O + Isochorismate → 2,3-Dihydro-2,3-dihydroxybenzoate + Pyruvate in the cytosol. isochorismatase (EC 3.3.2.1), encoded by U3I_RS07640.

Nitrogen metabolism
- NADH + 2 Nitric oxide + 2 O2 → H+ + NAD+ + 2 Nitrate in the cytosol. nitric oxide dioxygenase (EC 1.14.12.17), encoded by 1158698.3.995_88.peg.
- NADPH + 2 Nitric oxide + 2 O2 → H+ + NADP+ + 2 Nitrate in the cytosol. nitric oxide dioxygenase (EC 1.14.12.17), encoded by 1158698.3.995_88.peg.

Lipoate metabolism
- ATP + Lipoate ⇌ lipoyl-AMP(1-) + Diphosphate in the cytosol. RE1944 (EC 2.3.1.65), encoded by U3I_RS13000 or U3I_RS09685.

Sulfur metabolism
- 5 H+ + 3 NADPH + Sulfite → 3 H2O + Hydrogen sulfide + 3 NADP+ in the cytosol. sulfite reductase (NADPH2) (EC 1.8.1.2), encoded by 1158698.3.680_15.peg.
- H+ + NADPH + Oxidized thioredoxin ⇌ NADP+ + Reduced thioredoxin in the cytosol. Thioredoxin reductase (EC 1.8.1.9), encoded by U3I_RS15570 or U3I_RS11800 or U3I_RS06305.

Others
- H2O + Peptide-L-methionine + Oxidized thioredoxin ⇌ Peptide-L-methionine (R)-S-oxide + Reduced thioredoxin in the cytosol. Peptide-methionine thioredoxin-disulfide S-oxidoreductase, encoded by U3I_RS15305.